One subsystem of ecModel (SysBioChalmers/EnzymeConstrained_humanModels), a genome-scale metabolic model of Homo sapiens: 8210 reactions and 635 genes (part 2 of 33).

235. (No2)
   4.6296e-05 prot_P05413 [extracellular] + pmet_HMR_0416 [extracellular] → (9Z,12Z,15Z,18Z)-TTA [cytosol]
   Genes: FABP3

236. (No3)
   4.6296e-05 prot_Q6PCB7 [extracellular] + pmet_HMR_0416 [extracellular] → (9Z,12Z,15Z,18Z)-TTA [cytosol]
   Genes: SLC27A1

237. (No4)
   4.6296e-05 prot_P16671 [extracellular] + pmet_HMR_0416 [extracellular] → (9Z,12Z,15Z,18Z)-TTA [cytosol]
   Genes: CD36

238. (No5)
   4.6296e-05 prot_Q5K4L6 [extracellular] + pmet_HMR_0416 [extracellular] → (9Z,12Z,15Z,18Z)-TTA [cytosol]
   Genes: SLC27A3

239. (No6)
   4.6296e-05 prot_P12104 [extracellular] + pmet_HMR_0416 [extracellular] → (9Z,12Z,15Z,18Z)-TTA [cytosol]
   Genes: FABP2

240. (No7)
   4.6296e-05 prot_P07148 [extracellular] + pmet_HMR_0416 [extracellular] → (9Z,12Z,15Z,18Z)-TTA [cytosol]
   Genes: FABP1

241. (No8)
   4.6296e-05 prot_O15540 [extracellular] + pmet_HMR_0416 [extracellular] → (9Z,12Z,15Z,18Z)-TTA [cytosol]
   Genes: FABP7

242. (No9)
   4.6296e-05 prot_Q01469 [extracellular] + pmet_HMR_0416 [extracellular] → (9Z,12Z,15Z,18Z)-TTA [cytosol]
   Genes: FABP5

243. (No10)
   4.6296e-05 prot_Q6P1M0 [extracellular] + pmet_HMR_0416 [extracellular] → (9Z,12Z,15Z,18Z)-TTA [cytosol]
   Genes: SLC27A4

244. (No11)
   4.6296e-05 prot_P51161 [extracellular] + pmet_HMR_0416 [extracellular] → (9Z,12Z,15Z,18Z)-TTA [cytosol]
   Genes: FABP6

245. (No12)
   4.6296e-05 prot_P15090 [extracellular] + pmet_HMR_0416 [extracellular] → (9Z,12Z,15Z,18Z)-TTA [cytosol]
   Genes: FABP4

246. (No13)
   4.6296e-05 prot_A6NFH5 [extracellular] + pmet_HMR_0416 [extracellular] → (9Z,12Z,15Z,18Z)-TTA [cytosol]
   Genes: FABP12

247. (No14)
   4.6296e-05 prot_Q0Z7S8 [extracellular] + pmet_HMR_0416 [extracellular] → (9Z,12Z,15Z,18Z)-TTA [cytosol]
   Genes: FABP9

248. (arm)
   (9Z,12Z,15Z,18Z,21Z)-TPA → pmet_HMR_0368  (extracellular)
   Genes: SLC27A6 or FABP3 or SLC27A1 or CD36 or SLC27A3 or FABP2 or FABP1 or FABP7 or FABP5 or SLC27A4 or FABP6 or FABP4 or FABP12 or FABP9 or ENSG00000263163

249. (No1)
   4.6296e-05 prot_Q9Y2P4 [extracellular] + pmet_HMR_0368 [extracellular] → (9Z,12Z,15Z,18Z,21Z)-TPA [cytosol]
   Genes: SLC27A6

250. HMR 0371
   (9Z,12Z,15Z,18Z,21Z)-TPA [cytosol] + ATP [cytosol] + H2O [cytosol] → (9Z,12Z,15Z,18Z,21Z)-TPA [extracellular] + ADP [cytosol] + Pi [cytosol]
   Genes: ABCA1

251. (No2)
   4.6296e-05 prot_P05413 [extracellular] + pmet_HMR_0368 [extracellular] → (9Z,12Z,15Z,18Z,21Z)-TPA [cytosol]
   Genes: FABP3

252. (No3)
   4.6296e-05 prot_Q6PCB7 [extracellular] + pmet_HMR_0368 [extracellular] → (9Z,12Z,15Z,18Z,21Z)-TPA [cytosol]
   Genes: SLC27A1

253. (No4)
   4.6296e-05 prot_P16671 [extracellular] + pmet_HMR_0368 [extracellular] → (9Z,12Z,15Z,18Z,21Z)-TPA [cytosol]
   Genes: CD36

254. (No5)
   4.6296e-05 prot_Q5K4L6 [extracellular] + pmet_HMR_0368 [extracellular] → (9Z,12Z,15Z,18Z,21Z)-TPA [cytosol]
   Genes: SLC27A3

255. (No6)
   4.6296e-05 prot_P12104 [extracellular] + pmet_HMR_0368 [extracellular] → (9Z,12Z,15Z,18Z,21Z)-TPA [cytosol]
   Genes: FABP2

256. (No7)
   4.6296e-05 prot_P07148 [extracellular] + pmet_HMR_0368 [extracellular] → (9Z,12Z,15Z,18Z,21Z)-TPA [cytosol]
   Genes: FABP1

257. (No8)
   4.6296e-05 prot_O15540 [extracellular] + pmet_HMR_0368 [extracellular] → (9Z,12Z,15Z,18Z,21Z)-TPA [cytosol]
   Genes: FABP7

258. (No9)
   4.6296e-05 prot_Q01469 [extracellular] + pmet_HMR_0368 [extracellular] → (9Z,12Z,15Z,18Z,21Z)-TPA [cytosol]
   Genes: FABP5

259. (No10)
   4.6296e-05 prot_Q6P1M0 [extracellular] + pmet_HMR_0368 [extracellular] → (9Z,12Z,15Z,18Z,21Z)-TPA [cytosol]
   Genes: SLC27A4

260. (No11)
   4.6296e-05 prot_P51161 [extracellular] + pmet_HMR_0368 [extracellular] → (9Z,12Z,15Z,18Z,21Z)-TPA [cytosol]
   Genes: FABP6

261. (No12)
   4.6296e-05 prot_P15090 [extracellular] + pmet_HMR_0368 [extracellular] → (9Z,12Z,15Z,18Z,21Z)-TPA [cytosol]
   Genes: FABP4

262. (No13)
   4.6296e-05 prot_A6NFH5 [extracellular] + pmet_HMR_0368 [extracellular] → (9Z,12Z,15Z,18Z,21Z)-TPA [cytosol]
   Genes: FABP12

263. (No14)
   4.6296e-05 prot_Q0Z7S8 [extracellular] + pmet_HMR_0368 [extracellular] → (9Z,12Z,15Z,18Z,21Z)-TPA [cytosol]
   Genes: FABP9

264. (arm)
   10,13,16,19-docosatetraenoic acid → pmet_HMR_0388  (extracellular)
   Genes: SLC27A6 or FABP3 or SLC27A1 or CD36 or SLC27A3 or FABP2 or FABP1 or FABP7 or FABP5 or SLC27A4 or FABP6 or FABP4 or FABP12 or FABP9 or ENSG00000263163

265. (No1)
   4.6296e-05 prot_Q9Y2P4 [extracellular] + pmet_HMR_0388 [extracellular] → 10,13,16,19-docosatetraenoic acid [cytosol]
   Genes: SLC27A6

266. HMR 0391
   10,13,16,19-docosatetraenoic acid [cytosol] + ATP [cytosol] + H2O [cytosol] → 10,13,16,19-docosatetraenoic acid [extracellular] + ADP [cytosol] + Pi [cytosol]
   Genes: ABCA1

267. (No2)
   4.6296e-05 prot_P05413 [extracellular] + pmet_HMR_0388 [extracellular] → 10,13,16,19-docosatetraenoic acid [cytosol]
   Genes: FABP3

268. (No3)
   4.6296e-05 prot_Q6PCB7 [extracellular] + pmet_HMR_0388 [extracellular] → 10,13,16,19-docosatetraenoic acid [cytosol]
   Genes: SLC27A1

269. (No4)
   4.6296e-05 prot_P16671 [extracellular] + pmet_HMR_0388 [extracellular] → 10,13,16,19-docosatetraenoic acid [cytosol]
   Genes: CD36

270. (No5)
   4.6296e-05 prot_Q5K4L6 [extracellular] + pmet_HMR_0388 [extracellular] → 10,13,16,19-docosatetraenoic acid [cytosol]
   Genes: SLC27A3

271. (No6)
   4.6296e-05 prot_P12104 [extracellular] + pmet_HMR_0388 [extracellular] → 10,13,16,19-docosatetraenoic acid [cytosol]
   Genes: FABP2

272. (No7)
   4.6296e-05 prot_P07148 [extracellular] + pmet_HMR_0388 [extracellular] → 10,13,16,19-docosatetraenoic acid [cytosol]
   Genes: FABP1

273. (No8)
   4.6296e-05 prot_O15540 [extracellular] + pmet_HMR_0388 [extracellular] → 10,13,16,19-docosatetraenoic acid [cytosol]
   Genes: FABP7

274. (No9)
   4.6296e-05 prot_Q01469 [extracellular] + pmet_HMR_0388 [extracellular] → 10,13,16,19-docosatetraenoic acid [cytosol]
   Genes: FABP5

275. (No10)
   4.6296e-05 prot_Q6P1M0 [extracellular] + pmet_HMR_0388 [extracellular] → 10,13,16,19-docosatetraenoic acid [cytosol]
   Genes: SLC27A4

276. (No11)
   4.6296e-05 prot_P51161 [extracellular] + pmet_HMR_0388 [extracellular] → 10,13,16,19-docosatetraenoic acid [cytosol]
   Genes: FABP6

277. (No12)
   4.6296e-05 prot_P15090 [extracellular] + pmet_HMR_0388 [extracellular] → 10,13,16,19-docosatetraenoic acid [cytosol]
   Genes: FABP4

278. (No13)
   4.6296e-05 prot_A6NFH5 [extracellular] + pmet_HMR_0388 [extracellular] → 10,13,16,19-docosatetraenoic acid [cytosol]
   Genes: FABP12

279. (No14)
   4.6296e-05 prot_Q0Z7S8 [extracellular] + pmet_HMR_0388 [extracellular] → 10,13,16,19-docosatetraenoic acid [cytosol]
   Genes: FABP9

280. (arm)
   10,13,16-docosatriynoic acid → pmet_HMR_0436  (extracellular)
   Genes: SLC27A6 or FABP3 or SLC27A1 or CD36 or SLC27A3 or FABP2 or FABP1 or FABP7 or FABP5 or SLC27A4 or FABP6 or FABP4 or FABP12 or FABP9 or ENSG00000263163

281. (No1)
   4.6296e-05 prot_Q9Y2P4 [extracellular] + pmet_HMR_0436 [extracellular] → 10,13,16-docosatriynoic acid [cytosol]
   Genes: SLC27A6

282. HMR 0439
   10,13,16-docosatriynoic acid [cytosol] + ATP [cytosol] + H2O [cytosol] → 10,13,16-docosatriynoic acid [extracellular] + ADP [cytosol] + Pi [cytosol]
   Genes: ABCA1

283. (No2)
   4.6296e-05 prot_P05413 [extracellular] + pmet_HMR_0436 [extracellular] → 10,13,16-docosatriynoic acid [cytosol]
   Genes: FABP3

284. (No3)
   4.6296e-05 prot_Q6PCB7 [extracellular] + pmet_HMR_0436 [extracellular] → 10,13,16-docosatriynoic acid [cytosol]
   Genes: SLC27A1

285. (No4)
   4.6296e-05 prot_P16671 [extracellular] + pmet_HMR_0436 [extracellular] → 10,13,16-docosatriynoic acid [cytosol]
   Genes: CD36

286. (No5)
   4.6296e-05 prot_Q5K4L6 [extracellular] + pmet_HMR_0436 [extracellular] → 10,13,16-docosatriynoic acid [cytosol]
   Genes: SLC27A3

287. (No6)
   4.6296e-05 prot_P12104 [extracellular] + pmet_HMR_0436 [extracellular] → 10,13,16-docosatriynoic acid [cytosol]
   Genes: FABP2

288. (No7)
   4.6296e-05 prot_P07148 [extracellular] + pmet_HMR_0436 [extracellular] → 10,13,16-docosatriynoic acid [cytosol]
   Genes: FABP1

289. (No8)
   4.6296e-05 prot_O15540 [extracellular] + pmet_HMR_0436 [extracellular] → 10,13,16-docosatriynoic acid [cytosol]
   Genes: FABP7

290. (No9)
   4.6296e-05 prot_Q01469 [extracellular] + pmet_HMR_0436 [extracellular] → 10,13,16-docosatriynoic acid [cytosol]
   Genes: FABP5

291. (No10)
   4.6296e-05 prot_Q6P1M0 [extracellular] + pmet_HMR_0436 [extracellular] → 10,13,16-docosatriynoic acid [cytosol]
   Genes: SLC27A4

292. (No11)
   4.6296e-05 prot_P51161 [extracellular] + pmet_HMR_0436 [extracellular] → 10,13,16-docosatriynoic acid [cytosol]
   Genes: FABP6

293. (No12)
   4.6296e-05 prot_P15090 [extracellular] + pmet_HMR_0436 [extracellular] → 10,13,16-docosatriynoic acid [cytosol]
   Genes: FABP4

294. (No13)
   4.6296e-05 prot_A6NFH5 [extracellular] + pmet_HMR_0436 [extracellular] → 10,13,16-docosatriynoic acid [cytosol]
   Genes: FABP12

295. (No14)
   4.6296e-05 prot_Q0Z7S8 [extracellular] + pmet_HMR_0436 [extracellular] → 10,13,16-docosatriynoic acid [cytosol]
   Genes: FABP9

296. (arm)
   12,15,18,21-tetracosatetraenoic acid → pmet_HMR_0392  (extracellular)
   Genes: SLC27A6 or FABP3 or SLC27A1 or CD36 or SLC27A3 or FABP2 or FABP1 or FABP7 or FABP5 or SLC27A4 or FABP6 or FABP4 or FABP12 or FABP9 or ENSG00000263163

297. (No1)
   4.6296e-05 prot_Q9Y2P4 [extracellular] + pmet_HMR_0392 [extracellular] → 12,15,18,21-tetracosatetraenoic acid [cytosol]
   Genes: SLC27A6

298. HMR 0395
   12,15,18,21-tetracosatetraenoic acid [cytosol] + ATP [cytosol] + H2O [cytosol] → 12,15,18,21-tetracosatetraenoic acid [extracellular] + ADP [cytosol] + Pi [cytosol]
   Genes: ABCA1

299. (No2)
   4.6296e-05 prot_P05413 [extracellular] + pmet_HMR_0392 [extracellular] → 12,15,18,21-tetracosatetraenoic acid [cytosol]
   Genes: FABP3

300. (No3)
   4.6296e-05 prot_Q6PCB7 [extracellular] + pmet_HMR_0392 [extracellular] → 12,15,18,21-tetracosatetraenoic acid [cytosol]
   Genes: SLC27A1

301. (No4)
   4.6296e-05 prot_P16671 [extracellular] + pmet_HMR_0392 [extracellular] → 12,15,18,21-tetracosatetraenoic acid [cytosol]
   Genes: CD36

302. (No5)
   4.6296e-05 prot_Q5K4L6 [extracellular] + pmet_HMR_0392 [extracellular] → 12,15,18,21-tetracosatetraenoic acid [cytosol]
   Genes: SLC27A3

303. (No6)
   4.6296e-05 prot_P12104 [extracellular] + pmet_HMR_0392 [extracellular] → 12,15,18,21-tetracosatetraenoic acid [cytosol]
   Genes: FABP2

304. (No7)
   4.6296e-05 prot_P07148 [extracellular] + pmet_HMR_0392 [extracellular] → 12,15,18,21-tetracosatetraenoic acid [cytosol]
   Genes: FABP1

305. (No8)
   4.6296e-05 prot_O15540 [extracellular] + pmet_HMR_0392 [extracellular] → 12,15,18,21-tetracosatetraenoic acid [cytosol]
   Genes: FABP7

306. (No9)
   4.6296e-05 prot_Q01469 [extracellular] + pmet_HMR_0392 [extracellular] → 12,15,18,21-tetracosatetraenoic acid [cytosol]
   Genes: FABP5

307. (No10)
   4.6296e-05 prot_Q6P1M0 [extracellular] + pmet_HMR_0392 [extracellular] → 12,15,18,21-tetracosatetraenoic acid [cytosol]
   Genes: SLC27A4

308. (No11)
   4.6296e-05 prot_P51161 [extracellular] + pmet_HMR_0392 [extracellular] → 12,15,18,21-tetracosatetraenoic acid [cytosol]
   Genes: FABP6

309. (No12)
   4.6296e-05 prot_P15090 [extracellular] + pmet_HMR_0392 [extracellular] → 12,15,18,21-tetracosatetraenoic acid [cytosol]
   Genes: FABP4

310. (No13)
   4.6296e-05 prot_A6NFH5 [extracellular] + pmet_HMR_0392 [extracellular] → 12,15,18,21-tetracosatetraenoic acid [cytosol]
   Genes: FABP12

311. (No14)
   4.6296e-05 prot_Q0Z7S8 [extracellular] + pmet_HMR_0392 [extracellular] → 12,15,18,21-tetracosatetraenoic acid [cytosol]
   Genes: FABP9

312. (arm)
   13,16,19-docosatrienoic acid → pmet_HMR_0384  (extracellular)
   Genes: SLC27A6 or FABP3 or SLC27A1 or CD36 or SLC27A3 or FABP2 or FABP1 or FABP7 or FABP5 or SLC27A4 or FABP6 or FABP4 or FABP12 or FABP9 or ENSG00000263163

313. (No1)
   4.6296e-05 prot_Q9Y2P4 [extracellular] + pmet_HMR_0384 [extracellular] → 13,16,19-docosatrienoic acid [cytosol]
   Genes: SLC27A6

314. HMR 0387
   13,16,19-docosatrienoic acid [cytosol] + ATP [cytosol] + H2O [cytosol] → 13,16,19-docosatrienoic acid [extracellular] + ADP [cytosol] + Pi [cytosol]
   Genes: ABCA1

315. (No2)
   4.6296e-05 prot_P05413 [extracellular] + pmet_HMR_0384 [extracellular] → 13,16,19-docosatrienoic acid [cytosol]
   Genes: FABP3

316. (No3)
   4.6296e-05 prot_Q6PCB7 [extracellular] + pmet_HMR_0384 [extracellular] → 13,16,19-docosatrienoic acid [cytosol]
   Genes: SLC27A1

317. (No4)
   4.6296e-05 prot_P16671 [extracellular] + pmet_HMR_0384 [extracellular] → 13,16,19-docosatrienoic acid [cytosol]
   Genes: CD36

318. (No5)
   4.6296e-05 prot_Q5K4L6 [extracellular] + pmet_HMR_0384 [extracellular] → 13,16,19-docosatrienoic acid [cytosol]
   Genes: SLC27A3

319. (No6)
   4.6296e-05 prot_P12104 [extracellular] + pmet_HMR_0384 [extracellular] → 13,16,19-docosatrienoic acid [cytosol]
   Genes: FABP2

320. (No7)
   4.6296e-05 prot_P07148 [extracellular] + pmet_HMR_0384 [extracellular] → 13,16,19-docosatrienoic acid [cytosol]
   Genes: FABP1

321. (No8)
   4.6296e-05 prot_O15540 [extracellular] + pmet_HMR_0384 [extracellular] → 13,16,19-docosatrienoic acid [cytosol]
   Genes: FABP7

322. (No9)
   4.6296e-05 prot_Q01469 [extracellular] + pmet_HMR_0384 [extracellular] → 13,16,19-docosatrienoic acid [cytosol]
   Genes: FABP5

323. (No10)
   4.6296e-05 prot_Q6P1M0 [extracellular] + pmet_HMR_0384 [extracellular] → 13,16,19-docosatrienoic acid [cytosol]
   Genes: SLC27A4

324. (No11)
   4.6296e-05 prot_P51161 [extracellular] + pmet_HMR_0384 [extracellular] → 13,16,19-docosatrienoic acid [cytosol]
   Genes: FABP6

325. (No12)
   4.6296e-05 prot_P15090 [extracellular] + pmet_HMR_0384 [extracellular] → 13,16,19-docosatrienoic acid [cytosol]
   Genes: FABP4

326. (No13)
   4.6296e-05 prot_A6NFH5 [extracellular] + pmet_HMR_0384 [extracellular] → 13,16,19-docosatrienoic acid [cytosol]
   Genes: FABP12

327. (No14)
   4.6296e-05 prot_Q0Z7S8 [extracellular] + pmet_HMR_0384 [extracellular] → 13,16,19-docosatrienoic acid [cytosol]
   Genes: FABP9

328. (arm)
   7-palmitoleic acid → pmet_HMR_0232  (extracellular)
   Genes: SLC27A6 or FABP3 or SLC27A1 or CD36 or SLC27A3 or FABP2 or FABP1 or FABP7 or FABP5 or SLC27A4 or FABP6 or FABP4 or FABP12 or FABP9 or ENSG00000263163

329. (No1)
   4.6296e-05 prot_Q9Y2P4 [extracellular] + pmet_HMR_0232 [extracellular] → 7-palmitoleic acid [cytosol]
   Genes: SLC27A6

330. HMR 0235
   7-palmitoleic acid [cytosol] + ATP [cytosol] + H2O [cytosol] → 7-palmitoleic acid [extracellular] + ADP [cytosol] + Pi [cytosol]
   Genes: ABCA1

331. (No2)
   4.6296e-05 prot_P05413 [extracellular] + pmet_HMR_0232 [extracellular] → 7-palmitoleic acid [cytosol]
   Genes: FABP3

332. (No3)
   4.6296e-05 prot_Q6PCB7 [extracellular] + pmet_HMR_0232 [extracellular] → 7-palmitoleic acid [cytosol]
   Genes: SLC27A1

333. (No4)
   4.6296e-05 prot_P16671 [extracellular] + pmet_HMR_0232 [extracellular] → 7-palmitoleic acid [cytosol]
   Genes: CD36

334. (No5)
   4.6296e-05 prot_Q5K4L6 [extracellular] + pmet_HMR_0232 [extracellular] → 7-palmitoleic acid [cytosol]
   Genes: SLC27A3

335. (No6)
   4.6296e-05 prot_P12104 [extracellular] + pmet_HMR_0232 [extracellular] → 7-palmitoleic acid [cytosol]
   Genes: FABP2

336. (No7)
   4.6296e-05 prot_P07148 [extracellular] + pmet_HMR_0232 [extracellular] → 7-palmitoleic acid [cytosol]
   Genes: FABP1

337. (No8)
   4.6296e-05 prot_O15540 [extracellular] + pmet_HMR_0232 [extracellular] → 7-palmitoleic acid [cytosol]
   Genes: FABP7

338. (No9)
   4.6296e-05 prot_Q01469 [extracellular] + pmet_HMR_0232 [extracellular] → 7-palmitoleic acid [cytosol]
   Genes: FABP5

339. (No10)
   4.6296e-05 prot_Q6P1M0 [extracellular] + pmet_HMR_0232 [extracellular] → 7-palmitoleic acid [cytosol]
   Genes: SLC27A4

340. (No11)
   4.6296e-05 prot_P51161 [extracellular] + pmet_HMR_0232 [extracellular] → 7-palmitoleic acid [cytosol]
   Genes: FABP6

341. (No12)
   4.6296e-05 prot_P15090 [extracellular] + pmet_HMR_0232 [extracellular] → 7-palmitoleic acid [cytosol]
   Genes: FABP4

342. (No13)
   4.6296e-05 prot_A6NFH5 [extracellular] + pmet_HMR_0232 [extracellular] → 7-palmitoleic acid [cytosol]
   Genes: FABP12

343. (No14)
   4.6296e-05 prot_Q0Z7S8 [extracellular] + pmet_HMR_0232 [extracellular] → 7-palmitoleic acid [cytosol]
   Genes: FABP9

344. (arm)
   8,11-eicosadienoic acid → pmet_HMR_0300  (extracellular)
   Genes: SLC27A6 or FABP3 or SLC27A1 or CD36 or SLC27A3 or FABP2 or FABP1 or FABP7 or FABP5 or SLC27A4 or FABP6 or FABP4 or FABP12 or FABP9 or ENSG00000263163

345. (No1)
   4.6296e-05 prot_Q9Y2P4 [extracellular] + pmet_HMR_0300 [extracellular] → 8,11-eicosadienoic acid [cytosol]
   Genes: SLC27A6

346. HMR 0303
   8,11-eicosadienoic acid [cytosol] + ATP [cytosol] + H2O [cytosol] → 8,11-eicosadienoic acid [extracellular] + ADP [cytosol] + Pi [cytosol]
   Genes: ABCA1

347. (No2)
   4.6296e-05 prot_P05413 [extracellular] + pmet_HMR_0300 [extracellular] → 8,11-eicosadienoic acid [cytosol]
   Genes: FABP3

348. (No3)
   4.6296e-05 prot_Q6PCB7 [extracellular] + pmet_HMR_0300 [extracellular] → 8,11-eicosadienoic acid [cytosol]
   Genes: SLC27A1

349. (No4)
   4.6296e-05 prot_P16671 [extracellular] + pmet_HMR_0300 [extracellular] → 8,11-eicosadienoic acid [cytosol]
   Genes: CD36

350. (No5)
   4.6296e-05 prot_Q5K4L6 [extracellular] + pmet_HMR_0300 [extracellular] → 8,11-eicosadienoic acid [cytosol]
   Genes: SLC27A3

351. (No6)
   4.6296e-05 prot_P12104 [extracellular] + pmet_HMR_0300 [extracellular] → 8,11-eicosadienoic acid [cytosol]
   Genes: FABP2

352. (No7)
   4.6296e-05 prot_P07148 [extracellular] + pmet_HMR_0300 [extracellular] → 8,11-eicosadienoic acid [cytosol]
   Genes: FABP1

353. (No8)
   4.6296e-05 prot_O15540 [extracellular] + pmet_HMR_0300 [extracellular] → 8,11-eicosadienoic acid [cytosol]
   Genes: FABP7

354. (No9)
   4.6296e-05 prot_Q01469 [extracellular] + pmet_HMR_0300 [extracellular] → 8,11-eicosadienoic acid [cytosol]
   Genes: FABP5

355. (No10)
   4.6296e-05 prot_Q6P1M0 [extracellular] + pmet_HMR_0300 [extracellular] → 8,11-eicosadienoic acid [cytosol]
   Genes: SLC27A4

356. (No11)
   4.6296e-05 prot_P51161 [extracellular] + pmet_HMR_0300 [extracellular] → 8,11-eicosadienoic acid [cytosol]
   Genes: FABP6

357. (No12)
   4.6296e-05 prot_P15090 [extracellular] + pmet_HMR_0300 [extracellular] → 8,11-eicosadienoic acid [cytosol]
   Genes: FABP4

358. (No13)
   4.6296e-05 prot_A6NFH5 [extracellular] + pmet_HMR_0300 [extracellular] → 8,11-eicosadienoic acid [cytosol]
   Genes: FABP12

359. (No14)
   4.6296e-05 prot_Q0Z7S8 [extracellular] + pmet_HMR_0300 [extracellular] → 8,11-eicosadienoic acid [cytosol]
   Genes: FABP9

360. (arm)
   9-eicosenoic acid → pmet_HMR_0296  (extracellular)
   Genes: SLC27A6 or FABP3 or SLC27A1 or CD36 or SLC27A3 or FABP2 or FABP1 or FABP7 or FABP5 or SLC27A4 or FABP6 or FABP4 or FABP12 or FABP9 or ENSG00000263163

361. (No1)
   4.6296e-05 prot_Q9Y2P4 [extracellular] + pmet_HMR_0296 [extracellular] → 9-eicosenoic acid [cytosol]
   Genes: SLC27A6

362. HMR 0299
   9-eicosenoic acid [cytosol] + ATP [cytosol] + H2O [cytosol] → 9-eicosenoic acid [extracellular] + ADP [cytosol] + Pi [cytosol]
   Genes: ABCA1

363. (No2)
   4.6296e-05 prot_P05413 [extracellular] + pmet_HMR_0296 [extracellular] → 9-eicosenoic acid [cytosol]
   Genes: FABP3

364. (No3)
   4.6296e-05 prot_Q6PCB7 [extracellular] + pmet_HMR_0296 [extracellular] → 9-eicosenoic acid [cytosol]
   Genes: SLC27A1

365. (No4)
   4.6296e-05 prot_P16671 [extracellular] + pmet_HMR_0296 [extracellular] → 9-eicosenoic acid [cytosol]
   Genes: CD36

366. (No5)
   4.6296e-05 prot_Q5K4L6 [extracellular] + pmet_HMR_0296 [extracellular] → 9-eicosenoic acid [cytosol]
   Genes: SLC27A3

367. (No6)
   4.6296e-05 prot_P12104 [extracellular] + pmet_HMR_0296 [extracellular] → 9-eicosenoic acid [cytosol]
   Genes: FABP2

368. (No7)
   4.6296e-05 prot_P07148 [extracellular] + pmet_HMR_0296 [extracellular] → 9-eicosenoic acid [cytosol]
   Genes: FABP1

369. (No8)
   4.6296e-05 prot_O15540 [extracellular] + pmet_HMR_0296 [extracellular] → 9-eicosenoic acid [cytosol]
   Genes: FABP7

370. (No9)
   4.6296e-05 prot_Q01469 [extracellular] + pmet_HMR_0296 [extracellular] → 9-eicosenoic acid [cytosol]
   Genes: FABP5

371. (No10)
   4.6296e-05 prot_Q6P1M0 [extracellular] + pmet_HMR_0296 [extracellular] → 9-eicosenoic acid [cytosol]
   Genes: SLC27A4

372. (No11)
   4.6296e-05 prot_P51161 [extracellular] + pmet_HMR_0296 [extracellular] → 9-eicosenoic acid [cytosol]
   Genes: FABP6

373. (No12)
   4.6296e-05 prot_P15090 [extracellular] + pmet_HMR_0296 [extracellular] → 9-eicosenoic acid [cytosol]
   Genes: FABP4

374. (No13)
   4.6296e-05 prot_A6NFH5 [extracellular] + pmet_HMR_0296 [extracellular] → 9-eicosenoic acid [cytosol]
   Genes: FABP12

375. (No14)
   4.6296e-05 prot_Q0Z7S8 [extracellular] + pmet_HMR_0296 [extracellular] → 9-eicosenoic acid [cytosol]
   Genes: FABP9

376. (arm)
   9-heptadecylenic acid → pmet_HMR_0244  (extracellular)
   Genes: SLC27A6 or FABP3 or SLC27A1 or CD36 or SLC27A3 or FABP2 or FABP1 or FABP7 or FABP5 or SLC27A4 or FABP6 or FABP4 or FABP12 or FABP9 or ENSG00000263163

377. (No1)
   4.6296e-05 prot_Q9Y2P4 [extracellular] + pmet_HMR_0244 [extracellular] → 9-heptadecylenic acid [cytosol]
   Genes: SLC27A6

378. HMR 0247
   9-heptadecylenic acid [cytosol] + ATP [cytosol] + H2O [cytosol] → 9-heptadecylenic acid [extracellular] + ADP [cytosol] + Pi [cytosol]
   Genes: ABCA1

379. (No2)
   4.6296e-05 prot_P05413 [extracellular] + pmet_HMR_0244 [extracellular] → 9-heptadecylenic acid [cytosol]
   Genes: FABP3

380. (No3)
   4.6296e-05 prot_Q6PCB7 [extracellular] + pmet_HMR_0244 [extracellular] → 9-heptadecylenic acid [cytosol]
   Genes: SLC27A1

381. (No4)
   4.6296e-05 prot_P16671 [extracellular] + pmet_HMR_0244 [extracellular] → 9-heptadecylenic acid [cytosol]
   Genes: CD36

382. (No5)
   4.6296e-05 prot_Q5K4L6 [extracellular] + pmet_HMR_0244 [extracellular] → 9-heptadecylenic acid [cytosol]
   Genes: SLC27A3

383. (No6)
   4.6296e-05 prot_P12104 [extracellular] + pmet_HMR_0244 [extracellular] → 9-heptadecylenic acid [cytosol]
   Genes: FABP2

384. (No7)
   4.6296e-05 prot_P07148 [extracellular] + pmet_HMR_0244 [extracellular] → 9-heptadecylenic acid [cytosol]
   Genes: FABP1

385. (No8)
   4.6296e-05 prot_O15540 [extracellular] + pmet_HMR_0244 [extracellular] → 9-heptadecylenic acid [cytosol]
   Genes: FABP7

386. (No9)
   4.6296e-05 prot_Q01469 [extracellular] + pmet_HMR_0244 [extracellular] → 9-heptadecylenic acid [cytosol]
   Genes: FABP5

387. (No10)
   4.6296e-05 prot_Q6P1M0 [extracellular] + pmet_HMR_0244 [extracellular] → 9-heptadecylenic acid [cytosol]
   Genes: SLC27A4

388. (No11)
   4.6296e-05 prot_P51161 [extracellular] + pmet_HMR_0244 [extracellular] → 9-heptadecylenic acid [cytosol]
   Genes: FABP6

389. (No12)
   4.6296e-05 prot_P15090 [extracellular] + pmet_HMR_0244 [extracellular] → 9-heptadecylenic acid [cytosol]
   Genes: FABP4

390. (No13)
   4.6296e-05 prot_A6NFH5 [extracellular] + pmet_HMR_0244 [extracellular] → 9-heptadecylenic acid [cytosol]
   Genes: FABP12

391. (No14)
   4.6296e-05 prot_Q0Z7S8 [extracellular] + pmet_HMR_0244 [extracellular] → 9-heptadecylenic acid [cytosol]
   Genes: FABP9

392. (arm)
   adrenic acid → pmet_HMR_0412  (extracellular)
   Genes: SLC27A6 or FABP3 or SLC27A1 or CD36 or SLC27A3 or FABP2 or FABP1 or FABP7 or FABP5 or SLC27A4 or FABP6 or FABP4 or FABP12 or FABP9 or ENSG00000263163

393. (No1)
   4.6296e-05 prot_Q9Y2P4 [extracellular] + pmet_HMR_0412 [extracellular] → adrenic acid [cytosol]
   Genes: SLC27A6

394. HMR 0415
   adrenic acid [cytosol] + ATP [cytosol] + H2O [cytosol] → ADP [cytosol] + adrenic acid [extracellular] + Pi [cytosol]
   Genes: ABCA1

395. (arm)
   adrenic acid + Na+ → pmet_HMR_8944  (extracellular)
   Genes: SLC27A6 or SLC27A1 or SLC27A3 or SLC27A4 or ENSG00000263163

396. (No1)
   4.6296e-05 prot_Q9Y2P4 [extracellular] + pmet_HMR_8944 [extracellular] → adrenic acid [cytosol] + Na+ [cytosol]
   Genes: SLC27A6

397. (No2)
   4.6296e-05 prot_Q6PCB7 [extracellular] + pmet_HMR_8944 [extracellular] → adrenic acid [cytosol] + Na+ [cytosol]
   Genes: SLC27A1

398. (No3)
   4.6296e-05 prot_Q5K4L6 [extracellular] + pmet_HMR_8944 [extracellular] → adrenic acid [cytosol] + Na+ [cytosol]
   Genes: SLC27A3

399. (No4)
   4.6296e-05 prot_Q6P1M0 [extracellular] + pmet_HMR_8944 [extracellular] → adrenic acid [cytosol] + Na+ [cytosol]
   Genes: SLC27A4

400. (No2)
   4.6296e-05 prot_P05413 [extracellular] + pmet_HMR_0412 [extracellular] → adrenic acid [cytosol]
   Genes: FABP3

401. (No3)
   4.6296e-05 prot_Q6PCB7 [extracellular] + pmet_HMR_0412 [extracellular] → adrenic acid [cytosol]
   Genes: SLC27A1

402. (No4)
   4.6296e-05 prot_P16671 [extracellular] + pmet_HMR_0412 [extracellular] → adrenic acid [cytosol]
   Genes: CD36

403. (No5)
   4.6296e-05 prot_Q5K4L6 [extracellular] + pmet_HMR_0412 [extracellular] → adrenic acid [cytosol]
   Genes: SLC27A3

404. (No6)
   4.6296e-05 prot_P12104 [extracellular] + pmet_HMR_0412 [extracellular] → adrenic acid [cytosol]
   Genes: FABP2

405. (No7)
   4.6296e-05 prot_P07148 [extracellular] + pmet_HMR_0412 [extracellular] → adrenic acid [cytosol]
   Genes: FABP1

406. (No8)
   4.6296e-05 prot_O15540 [extracellular] + pmet_HMR_0412 [extracellular] → adrenic acid [cytosol]
   Genes: FABP7

407. (No9)
   4.6296e-05 prot_Q01469 [extracellular] + pmet_HMR_0412 [extracellular] → adrenic acid [cytosol]
   Genes: FABP5

408. (No10)
   4.6296e-05 prot_Q6P1M0 [extracellular] + pmet_HMR_0412 [extracellular] → adrenic acid [cytosol]
   Genes: SLC27A4

409. (No11)
   4.6296e-05 prot_P51161 [extracellular] + pmet_HMR_0412 [extracellular] → adrenic acid [cytosol]
   Genes: FABP6

410. (No12)
   4.6296e-05 prot_P15090 [extracellular] + pmet_HMR_0412 [extracellular] → adrenic acid [cytosol]
   Genes: FABP4

411. (No13)
   4.6296e-05 prot_A6NFH5 [extracellular] + pmet_HMR_0412 [extracellular] → adrenic acid [cytosol]
   Genes: FABP12

412. (No14)
   4.6296e-05 prot_Q0Z7S8 [extracellular] + pmet_HMR_0412 [extracellular] → adrenic acid [cytosol]
   Genes: FABP9

413. HMR 0017
   SMCFA-blood-pool → 0.125 butyrate + 0.125 decanoic acid + 0.125 heptylic acid + 0.125 hexanoic acid + 0.125 nonanoic acid + 0.125 octanoic acid + 0.125 undecylic acid + 0.125 valeric acid  (extracellular)

414. HMR_6012
   2-hydroxybutyrate [cytosol] + butyrate [extracellular] → 2-hydroxybutyrate [extracellular] + butyrate [cytosol]
   Genes: SLC16A8 or SLC16A6 or SLC16A7 or SLC16A3 or SLC16A1 or SLC16A4 or SLC16A5 or ENSG00000281917

415. HMR_6054
   (R)-3-hydroxybutanoate [cytosol] + 2-hydroxybutyrate [extracellular] → (R)-3-hydroxybutanoate [extracellular] + 2-hydroxybutyrate [cytosol]
   Genes: SLC16A8 or SLC16A6 or SLC16A7 or SLC16A3 or SLC16A1 or SLC16A4 or SLC16A5 or ENSG00000281917

416. HMR_5018
   (R)-3-hydroxybutanoate [extracellular] + H+ [extracellular] → (R)-3-hydroxybutanoate [cytosol] + H+ [cytosol]
   Genes: SLC16A8 or SLC16A6 or SLC16A7 or SLC16A3 or SLC16A1 or SLC16A4 or SLC16A5 or ENSG00000281917

417. HMR_6021
   (R)-3-hydroxybutanoate [cytosol] + pyruvate [extracellular] → (R)-3-hydroxybutanoate [extracellular] + pyruvate [cytosol]
   Genes: SLC16A8 or SLC16A6 or SLC16A7 or SLC16A3 or SLC16A1 or SLC16A4 or SLC16A5 or ENSG00000281917

418. (reversible)
   (R)-3-hydroxybutanoate [extracellular] + pyruvate [cytosol] → (R)-3-hydroxybutanoate [cytosol] + pyruvate [extracellular]
   Genes: SLC16A8 or SLC16A6 or SLC16A7 or SLC16A3 or SLC16A1 or SLC16A4 or SLC16A5 or ENSG00000281917

419. HMR_6029
   (R)-3-hydroxybutanoate [cytosol] + AKG [extracellular] → (R)-3-hydroxybutanoate [extracellular] + AKG [cytosol]
   Genes: SLC16A8 or SLC16A6 or SLC16A7 or SLC16A3 or SLC16A1 or SLC16A4 or SLC16A5 or ENSG00000281917

420. (reversible)
   (R)-3-hydroxybutanoate [extracellular] + AKG [cytosol] → (R)-3-hydroxybutanoate [cytosol] + AKG [extracellular]
   Genes: SLC16A8 or SLC16A6 or SLC16A7 or SLC16A3 or SLC16A1 or SLC16A4 or SLC16A5 or ENSG00000281917

421. HMR_6036
   (R)-3-hydroxybutanoate [cytosol] + acetate [extracellular] → (R)-3-hydroxybutanoate [extracellular] + acetate [cytosol]
   Genes: SLC16A8 or SLC16A6 or SLC16A7 or SLC16A3 or SLC16A1 or SLC16A4 or SLC16A5 or ENSG00000281917

422. (reversible)
   (R)-3-hydroxybutanoate [extracellular] + acetate [cytosol] → (R)-3-hydroxybutanoate [cytosol] + acetate [extracellular]
   Genes: SLC16A8 or SLC16A6 or SLC16A7 or SLC16A3 or SLC16A1 or SLC16A4 or SLC16A5 or ENSG00000281917

423. HMR_6041
   (R)-3-hydroxybutanoate [cytosol] + formate [extracellular] → (R)-3-hydroxybutanoate [extracellular] + formate [cytosol]
   Genes: SLC16A8 or SLC16A6 or SLC16A7 or SLC16A3 or SLC16A1 or SLC16A4 or SLC16A5 or ENSG00000281917

424. (reversible)
   (R)-3-hydroxybutanoate [extracellular] + formate [cytosol] → (R)-3-hydroxybutanoate [cytosol] + formate [extracellular]
   Genes: SLC16A8 or SLC16A6 or SLC16A7 or SLC16A3 or SLC16A1 or SLC16A4 or SLC16A5 or ENSG00000281917

425. HMR_6045
   (R)-3-hydroxybutanoate [cytosol] + propanoate [extracellular] → (R)-3-hydroxybutanoate [extracellular] + propanoate [cytosol]
   Genes: SLC16A8 or SLC16A6 or SLC16A7 or SLC16A3 or SLC16A1 or SLC16A4 or SLC16A5 or ENSG00000281917

426. (reversible)
   (R)-3-hydroxybutanoate [extracellular] + propanoate [cytosol] → (R)-3-hydroxybutanoate [cytosol] + propanoate [extracellular]
   Genes: SLC16A8 or SLC16A6 or SLC16A7 or SLC16A3 or SLC16A1 or SLC16A4 or SLC16A5 or ENSG00000281917

427. HMR_6047
   (R)-3-hydroxybutanoate [cytosol] + acetoacetate [extracellular] → (R)-3-hydroxybutanoate [extracellular] + acetoacetate [cytosol]
   Genes: SLC16A8 or SLC16A6 or SLC16A7 or SLC16A3 or SLC16A1 or SLC16A4 or SLC16A5 or ENSG00000281917

428. (reversible)
   (R)-3-hydroxybutanoate [extracellular] + acetoacetate [cytosol] → (R)-3-hydroxybutanoate [cytosol] + acetoacetate [extracellular]
   Genes: SLC16A8 or SLC16A6 or SLC16A7 or SLC16A3 or SLC16A1 or SLC16A4 or SLC16A5 or ENSG00000281917

429. HMR_6050
   (R)-3-hydroxybutanoate [cytosol] + L-lactate [extracellular] → (R)-3-hydroxybutanoate [extracellular] + L-lactate [cytosol]
   Genes: SLC16A8 or SLC16A6 or SLC16A7 or SLC16A3 or SLC16A1 or SLC16A4 or SLC16A5 or ENSG00000281917

430. (reversible)
   (R)-3-hydroxybutanoate [extracellular] + L-lactate [cytosol] → (R)-3-hydroxybutanoate [cytosol] + L-lactate [extracellular]
   Genes: SLC16A8 or SLC16A6 or SLC16A7 or SLC16A3 or SLC16A1 or SLC16A4 or SLC16A5 or ENSG00000281917

431. HMR_6052
   (R)-3-hydroxybutanoate [cytosol] + butyrate [extracellular] → (R)-3-hydroxybutanoate [extracellular] + butyrate [cytosol]
   Genes: SLC16A8 or SLC16A6 or SLC16A7 or SLC16A3 or SLC16A1 or SLC16A4 or SLC16A5 or ENSG00000281917

432. (reversible)
   (R)-3-hydroxybutanoate [extracellular] + butyrate [cytosol] → (R)-3-hydroxybutanoate [cytosol] + butyrate [extracellular]
   Genes: SLC16A8 or SLC16A6 or SLC16A7 or SLC16A3 or SLC16A1 or SLC16A4 or SLC16A5 or ENSG00000281917

433. HMR_6053
   (R)-3-hydroxybutanoate [cytosol] + retinoate [extracellular] → (R)-3-hydroxybutanoate [extracellular] + retinoate [cytosol]
   Genes: SLC16A8 or SLC16A6 or SLC16A7 or SLC16A3 or SLC16A1 or SLC16A4 or SLC16A5 or ENSG00000281917

434. (reversible)
   (R)-3-hydroxybutanoate [extracellular] + retinoate [cytosol] → (R)-3-hydroxybutanoate [cytosol] + retinoate [extracellular]
   Genes: SLC16A8 or SLC16A6 or SLC16A7 or SLC16A3 or SLC16A1 or SLC16A4 or SLC16A5 or ENSG00000281917

435. HMR_5016
   (R)-3-hydroxybutanoate [cytosol] + H+ [cytosol] → (R)-3-hydroxybutanoate [mitochondria] + H+ [mitochondria]
   Genes: SLC16A1 or ENSG00000281917

436. HMR_5015
   (R)-3-hydroxybutanoate [mitochondria] + H+ [inner mitochondria] → (R)-3-hydroxybutanoate [cytosol] + H+ [mitochondria]

437. HMR_6005
   acetoacetate [cytosol] + retinoate [extracellular] → acetoacetate [extracellular] + retinoate [cytosol]
   Genes: SLC16A8 or SLC16A6 or SLC16A7 or SLC16A3 or SLC16A1 or SLC16A4 or SLC16A5 or ENSG00000281917

438. HMR_4976
   acetoacetate [extracellular] + H+ [extracellular] → acetoacetate [cytosol] + H+ [cytosol]
   Genes: SLC16A8 or SLC16A6 or SLC16A7 or SLC16A3 or SLC16A1 or SLC16A4 or SLC16A5 or ENSG00000281917

439. HMR_6000
   acetoacetate [cytosol] + pyruvate [extracellular] → acetoacetate [extracellular] + pyruvate [cytosol]
   Genes: SLC16A8 or SLC16A6 or SLC16A7 or SLC16A3 or SLC16A1 or SLC16A4 or SLC16A5 or ENSG00000281917

440. HMR_6001
   acetate [cytosol] + acetoacetate [extracellular] → acetate [extracellular] + acetoacetate [cytosol]
   Genes: SLC16A8 or SLC16A6 or SLC16A7 or SLC16A3 or SLC16A1 or SLC16A4 or SLC16A5 or ENSG00000281917

441. HMR_4934
   acetate [extracellular] + Na+ [extracellular] → acetate [cytosol] + Na+ [cytosol]

442. HMR_6015
   acetate [cytosol] + pyruvate [extracellular] → acetate [extracellular] + pyruvate [cytosol]
   Genes: SLC16A8 or SLC16A6 or SLC16A7 or SLC16A3 or SLC16A1 or SLC16A4 or SLC16A5 or ENSG00000281917

443. HMR_4935
   acetate [extracellular] + H+ [extracellular] → acetate [cytosol] + H+ [cytosol]
   Genes: SLC16A8 or SLC16A6 or SLC16A7 or SLC16A3 or SLC16A1 or SLC16A4 or SLC16A5 or ENSG00000281917

444. HMR_6031
   acetate [cytosol] + formate [extracellular] → acetate [extracellular] + formate [cytosol]
   Genes: SLC16A8 or SLC16A6 or SLC16A7 or SLC16A3 or SLC16A1 or SLC16A4 or SLC16A5 or ENSG00000281917

445. HMR_6008
   2-hydroxybutyrate [cytosol] + acetate [extracellular] → 2-hydroxybutyrate [extracellular] + acetate [cytosol]
   Genes: SLC16A8 or SLC16A6 or SLC16A7 or SLC16A3 or SLC16A1 or SLC16A4 or SLC16A5 or ENSG00000281917

446. HMR_8075
   2-hydroxybutyrate [extracellular] + H+ [extracellular] → 2-hydroxybutyrate [cytosol] + H+ [cytosol]
   Genes: SLC16A7 or SLC16A3 or SLC16A1 or ENSG00000281917

447. HMR_6006
   2-hydroxybutyrate [cytosol] + acetoacetate [extracellular] → 2-hydroxybutyrate [extracellular] + acetoacetate [cytosol]
   Genes: SLC16A8 or SLC16A6 or SLC16A7 or SLC16A3 or SLC16A1 or SLC16A4 or SLC16A5 or ENSG00000281917

448. (reversible)
   2-hydroxybutyrate [extracellular] + acetoacetate [cytosol] → 2-hydroxybutyrate [cytosol] + acetoacetate [extracellular]
   Genes: SLC16A8 or SLC16A6 or SLC16A7 or SLC16A3 or SLC16A1 or SLC16A4 or SLC16A5 or ENSG00000281917

449. HMR_6007
   2-hydroxybutyrate [cytosol] + pyruvate [extracellular] → 2-hydroxybutyrate [extracellular] + pyruvate [cytosol]
   Genes: SLC16A8 or SLC16A6 or SLC16A7 or SLC16A3 or SLC16A1 or SLC16A4 or SLC16A5 or ENSG00000281917

450. (reversible)
   2-hydroxybutyrate [extracellular] + pyruvate [cytosol] → 2-hydroxybutyrate [cytosol] + pyruvate [extracellular]
   Genes: SLC16A8 or SLC16A6 or SLC16A7 or SLC16A3 or SLC16A1 or SLC16A4 or SLC16A5 or ENSG00000281917

451. HMR_6009
   2-hydroxybutyrate [cytosol] + formate [extracellular] → 2-hydroxybutyrate [extracellular] + formate [cytosol]
   Genes: SLC16A8 or SLC16A6 or SLC16A7 or SLC16A3 or SLC16A1 or SLC16A4 or SLC16A5 or ENSG00000281917

452. (reversible)
   2-hydroxybutyrate [extracellular] + acetate [cytosol] → 2-hydroxybutyrate [cytosol] + acetate [extracellular]
   Genes: SLC16A8 or SLC16A6 or SLC16A7 or SLC16A3 or SLC16A1 or SLC16A4 or SLC16A5 or ENSG00000281917

453. HMR_6010
   2-hydroxybutyrate [cytosol] + propanoate [extracellular] → 2-hydroxybutyrate [extracellular] + propanoate [cytosol]
   Genes: SLC16A8 or SLC16A6 or SLC16A7 or SLC16A3 or SLC16A1 or SLC16A4 or SLC16A5 or ENSG00000281917

454. (reversible)
   2-hydroxybutyrate [extracellular] + formate [cytosol] → 2-hydroxybutyrate [cytosol] + formate [extracellular]
   Genes: SLC16A8 or SLC16A6 or SLC16A7 or SLC16A3 or SLC16A1 or SLC16A4 or SLC16A5 or ENSG00000281917

455. HMR_6011
   2-hydroxybutyrate [cytosol] + L-lactate [extracellular] → 2-hydroxybutyrate [extracellular] + L-lactate [cytosol]
   Genes: SLC16A8 or SLC16A6 or SLC16A7 or SLC16A3 or SLC16A1 or SLC16A4 or SLC16A5 or ENSG00000281917

456. (reversible)
   2-hydroxybutyrate [extracellular] + propanoate [cytosol] → 2-hydroxybutyrate [cytosol] + propanoate [extracellular]
   Genes: SLC16A8 or SLC16A6 or SLC16A7 or SLC16A3 or SLC16A1 or SLC16A4 or SLC16A5 or ENSG00000281917

457. HMR_6013
   2-hydroxybutyrate [cytosol] + retinoate [extracellular] → 2-hydroxybutyrate [extracellular] + retinoate [cytosol]
   Genes: SLC16A8 or SLC16A6 or SLC16A7 or SLC16A3 or SLC16A1 or SLC16A4 or SLC16A5 or ENSG00000281917

458. (reversible)
   2-hydroxybutyrate [extracellular] + L-lactate [cytosol] → 2-hydroxybutyrate [cytosol] + L-lactate [extracellular]
   Genes: SLC16A8 or SLC16A6 or SLC16A7 or SLC16A3 or SLC16A1 or SLC16A4 or SLC16A5 or ENSG00000281917

459. HMR_6030
   2-hydroxybutyrate [cytosol] + AKG [extracellular] → 2-hydroxybutyrate [extracellular] + AKG [cytosol]
   Genes: SLC16A8 or SLC16A6 or SLC16A7 or SLC16A3 or SLC16A1 or SLC16A4 or SLC16A5 or ENSG00000281917

460. (reversible)
   2-hydroxybutyrate [extracellular] + butyrate [cytosol] → 2-hydroxybutyrate [cytosol] + butyrate [extracellular]
   Genes: SLC16A8 or SLC16A6 or SLC16A7 or SLC16A3 or SLC16A1 or SLC16A4 or SLC16A5 or ENSG00000281917

461. (reversible)
   (R)-3-hydroxybutanoate [extracellular] + 2-hydroxybutyrate [cytosol] → (R)-3-hydroxybutanoate [cytosol] + 2-hydroxybutyrate [extracellular]
   Genes: SLC16A8 or SLC16A6 or SLC16A7 or SLC16A3 or SLC16A1 or SLC16A4 or SLC16A5 or ENSG00000281917

462. (reversible)
   2-hydroxybutyrate [extracellular] + retinoate [cytosol] → 2-hydroxybutyrate [cytosol] + retinoate [extracellular]
   Genes: SLC16A8 or SLC16A6 or SLC16A7 or SLC16A3 or SLC16A1 or SLC16A4 or SLC16A5 or ENSG00000281917

463. HMR_6020
   pyruvate [cytosol] + retinoate [extracellular] → pyruvate [extracellular] + retinoate [cytosol]
   Genes: SLC16A8 or SLC16A6 or SLC16A7 or SLC16A3 or SLC16A1 or SLC16A4 or SLC16A5 or ENSG00000281917

464. HMR_4928
   H+ [extracellular] + pyruvate [extracellular] → H+ [cytosol] + pyruvate [cytosol]
   Genes: SLC16A8 or SLC16A6 or SLC16A7 or SLC16A3 or SLC16A1 or SLC16A4 or SLC16A5 or ENSG00000281917

Subsystem: Transport reactions